Path2Models BMID000000141634: Lysine biosynthesis
Organism: Shewanella baltica (strain OS155 / ATCC BAA-1091)
16 reactions and 29 genes.
The model assigns no subsystems; reactions are grouped by the KEGG pathway of their KEGG reaction, so a group may be only a fragment of its pathway. Arrows are two-way because the pipeline did not curate directions.

- ATP + L-aspartate(1-) <=> 4-phosphonato-L-aspartic acid(2-) + ADP in the intracellular. ATP:L-aspartate 4-phosphotransferase (EC 2.7.2.4), encoded by Sbal_0788 or Sbal_1227 or Sbal_3114 or Sbal_3775 or MetaCyc_GCTA_806_MONOMER or MetaCyc_GCTA_1252_MONOMER or MetaCyc_GCTA_3211_MONOMER or MetaCyc_GCTA_3887_MONOMER.
- H(+) + 4-phosphonato-L-aspartic acid(2-) + NADPH <=> L-aspartate 4-semialdehyde + NADP(+) + phosphate in the intracellular. L-Aspartate-4-semialdehyde:NADP+ oxidoreductase (phosphorylating) (EC 1.2.1.11), encoded by Sbal_2744 or MetaCyc_GCTA_2815_MONOMER.
- H(+) + NADH(2-) + L-aspartate 4-semialdehyde <=> L-homoserine zwitterion + NAD(+) in the intracellular. L-Homoserine:NAD+ oxidoreductase (EC 1.1.1.3), encoded by Sbal_1227 or Sbal_3775.
- H(+) + L-aspartate 4-semialdehyde + NADPH <=> L-homoserine zwitterion + NADP(+) in the intracellular. L-homoserine:NADP+ oxidoreductase (EC 1.1.1.3), encoded by Sbal_1227 or Sbal_3775 or MetaCyc_GCTA_3887_MONOMER.
- H(+) + NADPH + (S)-2,3-dihydrodipicolinate <=> (S)-2,3,4,5-tetrahydrodipicolinate(2-) + NADP(+) in the intracellular. 2,3,4,5-Tetrahydrodipicolinate:NADP+ oxidoreductase (EC 1.3.1.26), encoded by Sbal_3306.
- H(+) + NADH(2-) + (S)-2,3-dihydrodipicolinate <=> (S)-2,3,4,5-tetrahydrodipicolinate(2-) + NAD(+) in the intracellular. 2,3,4,5-Tetrahydrodipicolinate:NAD+ oxidoreductase (EC 1.3.1.26), encoded by Sbal_3306.
- H2O + (S)-2,3,4,5-tetrahydrodipicolinate(2-) + succinyl-CoA(5-) <=> CoA + L-2-succinylamino-6-oxoheptanedioate(3-) in the intracellular. Succinyl-CoA:2,3,4,5-tetrahydropyridine-2,6-dicarboxylate N-succinyltransferase (EC 2.3.1.117), encoded by Sbal_1447.
- L-2-succinylamino-6-oxoheptanedioate(3-) + L-glutamate <=> N-(3-carboxylatopropionyl)-LL-2,6-diaminopimelate(2-) + 2-oxoglutarate in the intracellular. N-Succinyl-L-2,6-diaminoheptanedioate:2-oxoglutarate amino-transferase (EC 2.6.1.17), encoded by Sbal_0571 or MetaCyc_GCTA_589_MONOMER.
- succinate(2-) + (2S,6S)-2,6-diaminopimelic acid dizwitterion <=> N-(3-carboxylatopropionyl)-LL-2,6-diaminopimelate(2-) + H2O in the intracellular. N-Succinyl-LL-2,6-diaminoheptanedioate amidohydrolase (EC 3.5.1.18), encoded by Sbal_2367 or MetaCyc_GCTA_2419_MONOMER.
- H(+) + H2O + (S)-2,3,4,5-tetrahydrodipicolinate(2-) <=> (S)-2-amino-6-oxopimelate in the intracellular. R04336 (EC 3.5.99.-), no gene assigned.
- pyruvate + L-aspartate 4-semialdehyde <=> H(+) + H2O + (4S)-4-hydroxy-2,3,4,5-tetrahydro-(2S)-dipicolinate in the intracellular. L-aspartate-4-semialdehyde hydro-lyase [adding pyruvate and cyclizing; (2S,4S)-4-hydroxy-2,3,4,5-tetrahydrodipicolinate-forming] (EC 4.3.3.-, 4.3.3.7), encoded by Sbal_2552 or MetaCyc_GCTA_2605_MONOMER.
- H(+) + UDP-N-acetylmuramoyl-L-alanyl-D-glutamyl-6-carboxy-L-lysyl-D-alanyl-D-alanine + ADP + phosphate <=> UDP-N-acetylmuramoyl-L-alanyl-D-gamma-glutamyl-meso-2,6-diaminoheptanedioate(4-) + ATP + D-alanyl-D-alanine in the intracellular. UDP-N-acetylmuramoyl-L-alanyl-D-glutamyl-meso-2,6-diaminoheptanedioate:D-alanyl-D-alanine ligase(ADP-forming) (EC 6.3.2.10, 6.3.2.15), encoded by Sbal_0398 or MetaCyc_GCTA_405_MONOMER.
- H(+) + UDP-N-acetylmuramoyl-L-alanyl-D-gamma-glutamyl-meso-2,6-diaminoheptanedioate(4-) + ADP + phosphate <=> ATP + meso-2,6-diaminopimelic acid dizwitterion + UDP-N-acetylmuramoyl-L-alanyl-D-glutamate(4-) in the intracellular. UDP-N-acetylmuramoyl-L-alanyl-D-glutamate:(L)-meso-2,6-diaminoheptanedioate gamma-ligase (ADP-forming) (EC 6.3.2.13), encoded by Sbal_0397 or MetaCyc_GCTA_404_MONOMER.
- (2S,6S)-2,6-diaminopimelic acid dizwitterion <=> meso-2,6-diaminopimelic acid dizwitterion in the intracellular. LL-2,6-Diaminoheptanedioate 2-epimerase (EC 5.1.1.7), encoded by Sbal_3995 or MetaCyc_GCTA_4110_MONOMER.
- H(+) + meso-2,6-diaminopimelic acid dizwitterion <=> CO(2) + L-lysinium(1+) in the intracellular. meso-2,6-diaminoheptanedioate carboxy-lyase (L-lysine-forming) (EC 4.1.1.20), encoded by Sbal_3854 or Sbal_3996 or MetaCyc_GCTA_4111_MONOMER or MetaCyc_GCTA_3966_MONOMER.
- H2O + but-1-ene-1,2,4-tricarboxylate <=> (2R)-homocitrate in the intracellular. 2-Hydroxybutane-1,2,4-tricarboxylate hydro-lyase (EC 4.2.1.114, 4.2.1.36, 4.2.1.79), encoded by Sbal_4049.

Genes: Sbal_0788, Sbal_1227, Sbal_3114, Sbal_3775, MetaCyc_GCTA_806_MONOMER, MetaCyc_GCTA_1252_MONOMER, MetaCyc_GCTA_3211_MONOMER, MetaCyc_GCTA_3887_MONOMER, Sbal_2744, MetaCyc_GCTA_2815_MONOMER, Sbal_0398, MetaCyc_GCTA_405_MONOMER, Sbal_2552, MetaCyc_GCTA_2605_MONOMER, Sbal_3306, Sbal_1447, Sbal_0571, MetaCyc_GCTA_589_MONOMER, Sbal_2367, MetaCyc_GCTA_2419_MONOMER, Sbal_3995, MetaCyc_GCTA_4110_MONOMER, Sbal_3854, Sbal_3996, MetaCyc_GCTA_4111_MONOMER, MetaCyc_GCTA_3966_MONOMER, Sbal_0397, MetaCyc_GCTA_404_MONOMER, Sbal_4049